One subsystem of AGORA2 Staphylococcus aureus M1309, a genome-scale metabolic model of Staphylococcus aureus M1309, version 2.01: 9 reactions and 6 genes.

- H2O + Lactose 6-phosphate <-> 6-Phospho-D-galactose + D-glucose in the cytosol. 6-phospho-beta-galactosidase (EC 3.2.1.85), no gene assigned.
- H2O + Lactose 6-phosphate <-> 6-Phospho-D-galactose + beta D-glucose in the cytosol. 6-phospho-beta-galactosidase (EC 3.2.1.85), encoded by WWM_RS14940.
- 6-Phospho-D-galactose <-> D-Tagatose 6-phosphate in the cytosol. galactose-6-phosphate isomerase (EC 5.3.1.26), no gene assigned.
- Galactitol 1-phosphate + NAD+ <-> H+ + NADH + D-Tagatose 6-phosphate in the cytosol. Galactitol-1-phosphate dehydrogenase (EC 1.1.1.251), encoded by WWM_RS05100.
- ATP + D-Galactose -> ADP + D-galactopyranose 1-phosphate + H+ in the cytosol. Galactokinase (EC 2.7.1.6), no gene assigned.
- D-galactopyranose 1-phosphate + UDPglucose <-> D-Glucose 1-phosphate + UDP-D-galactose(2-) in the cytosol. UDPglucose-Hexose-1-Phosphate Uridylyltransferase (EC 2.7.7.12), no gene assigned.
- D-Glucose 1-phosphate + H+ + UTP <-> Diphosphate + UDPglucose in the cytosol. UTP-Glucose-1-Phosphate Uridylyltransferase (EC 2.7.7.9), encoded by WWM_RS16440.
- UDPglucose <-> UDP-D-galactose(2-) in the cytosol. UDPglucose 4-Epimerase (EC 5.1.3.2), encoded by WWM_RS04675 or WWM_RS04500.
- D-Tagatose 1,6-biphosphate <-> Dihydroxyacetone phosphate + Glyceraldehyde 3-phosphate in the cytosol. Tagatose-bisphosphate aldolase (EC 4.1.2.40), encoded by WWM_RS14960.

Genes: WWM_RS14940, WWM_RS16440, WWM_RS05100, WWM_RS14960, WWM_RS04675, WWM_RS04500

Subsystem: Galactose metabolism